333849.47 (emmamglass/PATHGENN): Sulfur metabolism
Organism: Enterococcus faecium DO
5 reactions and 6 genes.
The model file names no subsystems; reactions are grouped by the subsystem or pathway that their identifiers have in BiGG, VMH, KEGG or MetaCyc, so a group may be only a fragment of its pathway.
Gene identifiers with a prefix, such as dps:DP2611, appear to be sequence matches in KEGG and can belong to other species.

1. 3'-Phospho-5'-Adenylyl Sulfate 3'-Phosphohydrolase, EC 3.1.3.7
   H2O + 3-phosphoadenylylsulfate => Phosphate + APS  (cytosol)
   Genes: dps:DP2611 or efc:EFAU004_02240 or ssg:Selsp_1150

2. alkanesulfonate, reduced-FMN:oxygen oxidoreductase, EC 1.14.14.5
   Alkanesulfonate + O2 + FMNH2 <=> H2O + FMN + Sulfite + RCHO  (cytosol)
   Genes: pam:PANA_1376

3. thiosulfate:cyanide sulfurtranserase, EC 2.8.1.1
   HCN + H2S2O3 <=> Thiocyanate + H+ + Sulfite  (cytosol)
   Genes: mpsy:CEK71_06435

4. thiosulfate:6-decylubiquinone oxidoreductase, EC 1.8.5.2
   Decylubiquinone + 2 H2S2O3 <=> Decylubiquinol + Tetrathionate  (cytosol)
   Genes: sti:Sthe_0097

5. Methanethiol:oxygen oxidoreductase, EC 1.8.3.4
   H2O + O2 + MTTL => H2O2 + Formaldehyde + H+ + H2S  (cytosol)